Glycine, serine and threonine metabolism in Escherichia coli UMN026
Subsystem of KBase model GCF_000026325.1, a genome-scale metabolic model of Escherichia coli UMN026. It holds 24 reactions and 28 genes.
The model file names no subsystems; reactions are grouped by the subsystem or pathway that their identifiers have in BiGG, VMH, KEGG or MetaCyc, so a group may be only a fragment of its pathway.

- ATP + L-Aspartate <-> ADP + 4-Phospho-L-aspartate in the cytosol. ATP:L-aspartate 4-phosphotransferase (EC 2.7.2.4), encoded by ECUMN_4557 and ECUMN_4470 and ECUMN_0002.
- NADPH + H+ + 4-Phospho-L-aspartate -> NADP + Phosphate + L-Aspartate4-semialdehyde in the cytosol. L-Aspartate-4-semialdehyde:NADP+ oxidoreductase (phosphorylating) (EC 1.2.1.11), encoded by ECUMN_3897.
- NAD + L-Homoserine <-> NADH + H+ + L-Aspartate4-semialdehyde in the cytosol. L-Homoserine:NAD+ oxidoreductase (EC 1.1.1.3), encoded by ECUMN_4470 and ECUMN_0002.
- NADP + L-Homoserine <-> NADPH + H+ + L-Aspartate4-semialdehyde in the cytosol. L-Homoserine:NADP+ oxidoreductase (EC 1.1.1.3), encoded by ECUMN_4470 and ECUMN_0002.
- ATP + Glycerate <-> ADP + H+ + 3-Phosphoglycerate in the cytosol. ATP:(R)-glycerate 3-phosphotransferase (EC 2.7.1.31), encoded by ECUMN_0554.
- NAD + 3-Phosphoglycerate <-> NADH + H+ + 3-Phosphonooxypyruvate in the cytosol. 3-Phospho-D-glycerate:NAD+ 2-oxidoreductase (EC 1.1.1.95), encoded by ECUMN_3254.
- 2-Oxoglutarate + phosphoserine <-> L-Glutamate + 3-Phosphonooxypyruvate in the cytosol. 3-Phosphoserine:2-oxoglutarate aminotransferase (EC 2.6.1.52), encoded by ECUMN_1100.
- ATP + L-Homoserine <-> ADP + H+ + O-Phospho-L-homoserine in the cytosol. ATP:L-homoserine O-phosphotransferase (EC 2.7.1.39), encoded by ECUMN_0003.
- H2O + O-Phospho-L-homoserine -> Phosphate + L-Threonine in the cytosol. O-phospho-L-homoserine phosphate-lyase (adding water;L-threonine-forming) (EC 4.2.3.1, 4.2.99.2), encoded by ECUMN_0004.
- L-Threonine -> NH3 + 2-Oxobutyrate in the cytosol. L-threonine ammonia-lyase (2-oxobutanoate-forming) (EC 4.3.1.19), encoded by ECUMN_3601 or ECUMN_4298.
- NAD + L-Threonine <-> NADH + H+ + L-2-Amino-acetoacetate in the cytosol. L-Threonine:NAD+ oxidoreductase (EC 1.1.1.103), encoded by ECUMN_4133.
- Acetyl-CoA + Glycine <-> CoA + L-2-Amino-acetoacetate in the cytosol. Acetyl-CoA:glycine C-acetyltransferase (EC 2.3.1.29), encoded by ECUMN_4134.
- L-Threonine <-> Glycine + Acetaldehyde in the cytosol. L-threonine acetaldehyde-lyase (glycine-forming) (EC 4.1.2.5), encoded by ECUMN_1065.
- H2O + Glycine + 5-10-Methylenetetrahydrofolate <-> L-Serine + Tetrahydrofolate in the cytosol. 5,10-Methylenetetrahydrofolate:glycine hydroxymethyltransferase (EC 2.1.2.1), encoded by ECUMN_2871.
- L-Serine -> NH3 + Pyruvate in the cytosol. L-serine ammonia-lyase (EC 4.2.1.13, 4.3.1.17, 4.3.1.19), encoded by ECUMN_3126 and ECUMN_3596 and ECUMN_2106.
- L-Serine + Indoleglycerol phosphate -> H2O + L-Tryptophan + Glyceraldehyde3-phosphate in the cytosol. L-serine hydro-lyase [adding 1-C-(indol-3-yl)glycerol 3-phosphate; L-tryptophan and glyceraldehyde-3-phosphate-forming] (EC 4.2.1.20), encoded by ECUMN_1559 and ECUMN_1560.
- Tetrahydrofolate + S-Aminomethyldihydrolipoylprotein -> NH3 + 5-10-Methylenetetrahydrofolate + Dihydrolipolprotein in the cytosol. S-aminomethyldihydrolipoylprotein:(6S)-tetrahydrofolate aminomethyltransferase (ammonia-forming) (EC 2.1.2.10), encoded by ECUMN_3245 and ECUMN_3246.
- NAD + Dihydrolipolprotein <-> NADH + H+ + Lipoylprotein in the cytosol. dihydrolipoylprotein:NAD+ oxidoreductase (EC 1.8.1.4), encoded by ECUMN_0113 or (ECUMN_3245 and ECUMN_3244) or ECUMN_3245.
- Glycine + H+ + Lipoylprotein -> CO2 + S-Aminomethyldihydrolipoylprotein in the cytosol. glycine:lipoylprotein oxidoreductase (decarboxylating and acceptor-aminomethylating) (EC 1.4.4.2), encoded by ECUMN_3244.
- H2O + phosphoserine -> Phosphate + L-Serine in the cytosol. O-phospho-L-serine phosphohydrolase (EC 3.1.3.3), encoded by ECUMN_5012.
- D-Serine -> NH3 + Pyruvate in the cytosol. D-serine ammonia-lyase (EC 4.3.1.18), encoded by ECUMN_2695.
- NAD + Choline <-> NADH + H+ + Betaine aldehyde in the cytosol. choline dehydrogenase (EC 1.1.1.1), encoded by ECUMN_0349.
- H2O + NAD + Betaine aldehyde -> NADH + 2 H+ + BET in the cytosol. p-cumic alcohol:NAD+ oxidoreductase (EC 1.2.1.8), encoded by ECUMN_0350.
- H2O + NADP + Betaine aldehyde -> NADPH + 2 H+ + BET in the cytosol. p-Cumic alcohol:NADP+ oxidoreductase (EC 1.2.1.8), encoded by ECUMN_0350.

Genes: ECUMN_0350, ECUMN_3126, ECUMN_3596, ECUMN_2106, ECUMN_0113, ECUMN_3245, ECUMN_3244, ECUMN_4557, ECUMN_4470, ECUMN_0002, ECUMN_0554, ECUMN_2871, ECUMN_3897, ECUMN_3601, ECUMN_4298, ECUMN_0003, ECUMN_5012, ECUMN_0004, ECUMN_3254, ECUMN_3246, ECUMN_4133, ECUMN_2695, ECUMN_1065, ECUMN_0349, ECUMN_1559, ECUMN_1560, ECUMN_4134, ECUMN_1100